One subsystem of Model Exported from COBRA Toolbox (emilpaulitz/PCM), a genome-scale metabolic model of an organism or community that the file does not name: 5926 reactions and 125 genes (part 144 of 225).

4043. photosystem II, EC 1.10.3.9
   2 H2O, water [chloroplast] + 4 H+, proton [chloroplast] + 4 Photon [chloroplast] + 2 Plastoquinone-9 [chloroplast] + 0.00847227 prot_G00024 [chloroplast] + 0.00585607 prot_G00137 [chloroplast] + 0.00852701 prot_G00232 [chloroplast] + 0.0043989 prot_G00284 [chloroplast] + 0.00411388 prot_G00503 [chloroplast] + 0.00354605 prot_G00579 [chloroplast] + 0.0105973 prot_G00800 [chloroplast] + 0.00334461 prot_G00816 [chloroplast] + 0.00747528 prot_G01199 [chloroplast] + 0.0170967 prot_G01673 [chloroplast] + 0.0033811 prot_G01684 [chloroplast] + 0.0266649 prot_G01696 [chloroplast] + 0.0118793 prot_G01761 [chloroplast] + 0.0144323 prot_P56761 [chloroplast] + 0.00342562 prot_P56779 [chloroplast] + 0.00150243 prot_P56781 [chloroplast] + 0.0025454 prot_P56782 [chloroplast] + 0.00239724 prot_P56790 [chloroplast] + 0.00163125 prot_P60129 [chloroplast] + 0.00139477 prot_P61839 [chloroplast] + 0.00161446 prot_P62095 [chloroplast] + 0.00152104 prot_P62100 [chloroplast] + 0.00138054 prot_P62109 [chloroplast] + 0.00172321 prot_P62113 [chloroplast] -> O2, oxygen [chloroplast] + 4 H+, proton [thylakoidLumen] + 2 Plastoquinol-9 [chloroplast]
   Genes: ATTanz_1_CG10590 and ATTanz_1_CG11250 and ATTanz_1_CG11570 and ATTanz_1_CG12230 and ATTanz_1_1G15490 and ATTanz_1_1G42390 and ATTanz_1_1G59910 and ATTanz_1_1G70640 and ATTanz_1_2G14190 and ATTanz_1_2G29960 and ATTanz_1_3G30260 and ATTanz_1_3G46540 and ATTanz_1_4G14150 and AtCg00070 and AtCg00080 and AtCg00220 and AtCg00270 and AtCg00300 and AtCg00550 and AtCg00560 and AtCg00570 and AtCg00580 and AtCg00690 and AtCg00700
   KEGG R09503; MetaNetX MNXR112923

4044. photosystem II, EC 1.10.3.9
   2 H2O, water [chloroplast] + 4 H+, proton [chloroplast] + 4 Photon [chloroplast] + 2 Plastoquinone-9 [chloroplast] + 0.00847227 prot_G00024 [chloroplast] + 0.00585607 prot_G00137 [chloroplast] + 0.00852701 prot_G00232 [chloroplast] + 0.0043989 prot_G00284 [chloroplast] + 0.00411388 prot_G00503 [chloroplast] + 0.00354605 prot_G00579 [chloroplast] + 0.0105973 prot_G00800 [chloroplast] + 0.00334461 prot_G00816 [chloroplast] + 0.00747528 prot_G01199 [chloroplast] + 0.0266649 prot_G01619 [chloroplast] + 0.0033811 prot_G01722 [chloroplast] + 0.0170967 prot_G01731 [chloroplast] + 0.0118793 prot_G01761 [chloroplast] + 0.0144323 prot_P56761 [chloroplast] + 0.00342562 prot_P56779 [chloroplast] + 0.00150243 prot_P56781 [chloroplast] + 0.0025454 prot_P56782 [chloroplast] + 0.00239724 prot_P56790 [chloroplast] + 0.00163125 prot_P60129 [chloroplast] + 0.00139477 prot_P61839 [chloroplast] + 0.00161446 prot_P62095 [chloroplast] + 0.00152104 prot_P62100 [chloroplast] + 0.00138054 prot_P62109 [chloroplast] + 0.00172321 prot_P62113 [chloroplast] -> O2, oxygen [chloroplast] + 4 H+, proton [thylakoidLumen] + 2 Plastoquinol-9 [chloroplast]
   Genes: ATTanz_1_CG10500 and ATTanz_1_CG11450 and ATTanz_1_CG11460 and ATTanz_1_CG12230 and ATTanz_1_1G15490 and ATTanz_1_1G42390 and ATTanz_1_1G59910 and ATTanz_1_1G70640 and ATTanz_1_2G14190 and ATTanz_1_2G29960 and ATTanz_1_3G30260 and ATTanz_1_3G46540 and ATTanz_1_4G14150 and AtCg00070 and AtCg00080 and AtCg00220 and AtCg00270 and AtCg00300 and AtCg00550 and AtCg00560 and AtCg00570 and AtCg00580 and AtCg00690 and AtCg00700
   KEGG R09503; MetaNetX MNXR112923

4045. photosystem II, EC 1.10.3.9
   2 H2O, water [chloroplast] + 4 H+, proton [chloroplast] + 4 Photon [chloroplast] + 2 Plastoquinone-9 [chloroplast] + 0.00847227 prot_G00024 [chloroplast] + 0.00585607 prot_G00137 [chloroplast] + 0.00852701 prot_G00232 [chloroplast] + 0.0043989 prot_G00284 [chloroplast] + 0.00411388 prot_G00503 [chloroplast] + 0.00354605 prot_G00579 [chloroplast] + 0.0105973 prot_G00800 [chloroplast] + 0.00334461 prot_G00816 [chloroplast] + 0.00747528 prot_G01199 [chloroplast] + 0.0266649 prot_G01696 [chloroplast] + 0.0170967 prot_G01731 [chloroplast] + 0.0118793 prot_G01761 [chloroplast] + 0.0033811 prot_G01765 [chloroplast] + 0.0144323 prot_P56761 [chloroplast] + 0.00342562 prot_P56779 [chloroplast] + 0.00150243 prot_P56781 [chloroplast] + 0.0025454 prot_P56782 [chloroplast] + 0.00239724 prot_P56790 [chloroplast] + 0.00163125 prot_P60129 [chloroplast] + 0.00139477 prot_P61839 [chloroplast] + 0.00161446 prot_P62095 [chloroplast] + 0.00152104 prot_P62100 [chloroplast] + 0.00138054 prot_P62109 [chloroplast] + 0.00172321 prot_P62113 [chloroplast] -> O2, oxygen [chloroplast] + 4 H+, proton [thylakoidLumen] + 2 Plastoquinol-9 [chloroplast]
   Genes: ATTanz_1_CG10590 and ATTanz_1_CG11360 and ATTanz_1_CG11450 and ATTanz_1_CG12230 and ATTanz_1_1G15490 and ATTanz_1_1G42390 and ATTanz_1_1G59910 and ATTanz_1_1G70640 and ATTanz_1_2G14190 and ATTanz_1_2G29960 and ATTanz_1_3G30260 and ATTanz_1_3G46540 and ATTanz_1_4G14150 and AtCg00070 and AtCg00080 and AtCg00220 and AtCg00270 and AtCg00300 and AtCg00550 and AtCg00560 and AtCg00570 and AtCg00580 and AtCg00690 and AtCg00700
   KEGG R09503; MetaNetX MNXR112923

4046. photosystem II, EC 1.10.3.9
   2 H2O, water [chloroplast] + 4 H+, proton [chloroplast] + 4 Photon [chloroplast] + 2 Plastoquinone-9 [chloroplast] + 0.00847227 prot_G00024 [chloroplast] + 0.00585607 prot_G00137 [chloroplast] + 0.00852701 prot_G00232 [chloroplast] + 0.0043989 prot_G00284 [chloroplast] + 0.00411388 prot_G00503 [chloroplast] + 0.00354605 prot_G00579 [chloroplast] + 0.00334461 prot_G00816 [chloroplast] + 0.00721216 prot_G01079 [chloroplast] + 0.0106338 prot_G01365 [chloroplast] + 0.0170967 prot_G01673 [chloroplast] + 0.0033811 prot_G01684 [chloroplast] + 0.0266649 prot_G01696 [chloroplast] + 0.0118793 prot_G01726 [chloroplast] + 0.0144323 prot_P56761 [chloroplast] + 0.00342562 prot_P56779 [chloroplast] + 0.00150243 prot_P56781 [chloroplast] + 0.0025454 prot_P56782 [chloroplast] + 0.00239724 prot_P56790 [chloroplast] + 0.00163125 prot_P60129 [chloroplast] + 0.00139477 prot_P61839 [chloroplast] + 0.00161446 prot_P62095 [chloroplast] + 0.00152104 prot_P62100 [chloroplast] + 0.00138054 prot_P62109 [chloroplast] + 0.00172321 prot_P62113 [chloroplast] -> O2, oxygen [chloroplast] + 4 H+, proton [thylakoidLumen] + 2 Plastoquinol-9 [chloroplast]
   Genes: ATTanz_1_CG10040 and ATTanz_1_CG10590 and ATTanz_1_CG11250 and ATTanz_1_CG11570 and ATTanz_1_1G15490 and ATTanz_1_1G42390 and ATTanz_1_1G59910 and ATTanz_1_1G70640 and ATTanz_1_2G14190 and ATTanz_1_2G29960 and ATTanz_1_3G30260 and ATTanz_1_4G28350 and ATTanz_1_5G66040 and AtCg00070 and AtCg00080 and AtCg00220 and AtCg00270 and AtCg00300 and AtCg00550 and AtCg00560 and AtCg00570 and AtCg00580 and AtCg00690 and AtCg00700
   KEGG R09503; MetaNetX MNXR112923

4047. photosystem II, EC 1.10.3.9
   2 H2O, water [chloroplast] + 4 H+, proton [chloroplast] + 4 Photon [chloroplast] + 2 Plastoquinone-9 [chloroplast] + 0.00847227 prot_G00024 [chloroplast] + 0.00585607 prot_G00137 [chloroplast] + 0.00852701 prot_G00232 [chloroplast] + 0.0043989 prot_G00284 [chloroplast] + 0.00411388 prot_G00503 [chloroplast] + 0.00354605 prot_G00579 [chloroplast] + 0.0105973 prot_G00800 [chloroplast] + 0.00334461 prot_G00816 [chloroplast] + 0.00747528 prot_G01199 [chloroplast] + 0.0266649 prot_G01696 [chloroplast] + 0.0033811 prot_G01722 [chloroplast] + 0.0118793 prot_G01761 [chloroplast] + 0.0167511 prot_G01767 [chloroplast] + 0.0144323 prot_P56761 [chloroplast] + 0.00342562 prot_P56779 [chloroplast] + 0.00150243 prot_P56781 [chloroplast] + 0.0025454 prot_P56782 [chloroplast] + 0.00239724 prot_P56790 [chloroplast] + 0.00163125 prot_P60129 [chloroplast] + 0.00139477 prot_P61839 [chloroplast] + 0.00161446 prot_P62095 [chloroplast] + 0.00152104 prot_P62100 [chloroplast] + 0.00138054 prot_P62109 [chloroplast] + 0.00172321 prot_P62113 [chloroplast] -> O2, oxygen [chloroplast] + 4 H+, proton [thylakoidLumen] + 2 Plastoquinol-9 [chloroplast]
   Genes: ATTanz_1_CG10590 and ATTanz_1_CG11350 and ATTanz_1_CG11460 and ATTanz_1_CG12230 and ATTanz_1_1G15490 and ATTanz_1_1G42390 and ATTanz_1_1G59910 and ATTanz_1_1G70640 and ATTanz_1_2G14190 and ATTanz_1_2G29960 and ATTanz_1_3G30260 and ATTanz_1_3G46540 and ATTanz_1_4G14150 and AtCg00070 and AtCg00080 and AtCg00220 and AtCg00270 and AtCg00300 and AtCg00550 and AtCg00560 and AtCg00570 and AtCg00580 and AtCg00690 and AtCg00700
   KEGG R09503; MetaNetX MNXR112923

4048. photosystem II, EC 1.10.3.9
   2 H2O, water [chloroplast] + 4 H+, proton [chloroplast] + 4 Photon [chloroplast] + 2 Plastoquinone-9 [chloroplast] + 0.00847227 prot_G00024 [chloroplast] + 0.00585607 prot_G00137 [chloroplast] + 0.00852701 prot_G00232 [chloroplast] + 0.0043989 prot_G00284 [chloroplast] + 0.00411388 prot_G00503 [chloroplast] + 0.00354605 prot_G00579 [chloroplast] + 0.0105973 prot_G00800 [chloroplast] + 0.00334461 prot_G00816 [chloroplast] + 0.00747528 prot_G01199 [chloroplast] + 0.0170967 prot_G01673 [chloroplast] + 0.0033811 prot_G01684 [chloroplast] + 0.0266649 prot_G01698 [chloroplast] + 0.0118793 prot_G01761 [chloroplast] + 0.0144323 prot_P56761 [chloroplast] + 0.00342562 prot_P56779 [chloroplast] + 0.00150243 prot_P56781 [chloroplast] + 0.0025454 prot_P56782 [chloroplast] + 0.00239724 prot_P56790 [chloroplast] + 0.00163125 prot_P60129 [chloroplast] + 0.00139477 prot_P61839 [chloroplast] + 0.00161446 prot_P62095 [chloroplast] + 0.00152104 prot_P62100 [chloroplast] + 0.00138054 prot_P62109 [chloroplast] + 0.00172321 prot_P62113 [chloroplast] -> O2, oxygen [chloroplast] + 4 H+, proton [thylakoidLumen] + 2 Plastoquinol-9 [chloroplast]
   Genes: ATTanz_1_CG10540 and ATTanz_1_CG11250 and ATTanz_1_CG11570 and ATTanz_1_CG12230 and ATTanz_1_1G15490 and ATTanz_1_1G42390 and ATTanz_1_1G59910 and ATTanz_1_1G70640 and ATTanz_1_2G14190 and ATTanz_1_2G29960 and ATTanz_1_3G30260 and ATTanz_1_3G46540 and ATTanz_1_4G14150 and AtCg00070 and AtCg00080 and AtCg00220 and AtCg00270 and AtCg00300 and AtCg00550 and AtCg00560 and AtCg00570 and AtCg00580 and AtCg00690 and AtCg00700
   KEGG R09503; MetaNetX MNXR112923

4049. photosystem II, EC 1.10.3.9
   2 H2O, water [chloroplast] + 4 H+, proton [chloroplast] + 4 Photon [chloroplast] + 2 Plastoquinone-9 [chloroplast] + 0.00847227 prot_G00024 [chloroplast] + 0.00585607 prot_G00137 [chloroplast] + 0.00852701 prot_G00232 [chloroplast] + 0.0043989 prot_G00284 [chloroplast] + 0.00411388 prot_G00503 [chloroplast] + 0.00354605 prot_G00579 [chloroplast] + 0.0105973 prot_G00800 [chloroplast] + 0.00334461 prot_G00816 [chloroplast] + 0.00747528 prot_G01199 [chloroplast] + 0.0266649 prot_G01698 [chloroplast] + 0.0170967 prot_G01731 [chloroplast] + 0.0118793 prot_G01761 [chloroplast] + 0.0033811 prot_G01765 [chloroplast] + 0.0144323 prot_P56761 [chloroplast] + 0.00342562 prot_P56779 [chloroplast] + 0.00150243 prot_P56781 [chloroplast] + 0.0025454 prot_P56782 [chloroplast] + 0.00239724 prot_P56790 [chloroplast] + 0.00163125 prot_P60129 [chloroplast] + 0.00139477 prot_P61839 [chloroplast] + 0.00161446 prot_P62095 [chloroplast] + 0.00152104 prot_P62100 [chloroplast] + 0.00138054 prot_P62109 [chloroplast] + 0.00172321 prot_P62113 [chloroplast] -> O2, oxygen [chloroplast] + 4 H+, proton [thylakoidLumen] + 2 Plastoquinol-9 [chloroplast]
   Genes: ATTanz_1_CG10540 and ATTanz_1_CG11360 and ATTanz_1_CG11450 and ATTanz_1_CG12230 and ATTanz_1_1G15490 and ATTanz_1_1G42390 and ATTanz_1_1G59910 and ATTanz_1_1G70640 and ATTanz_1_2G14190 and ATTanz_1_2G29960 and ATTanz_1_3G30260 and ATTanz_1_3G46540 and ATTanz_1_4G14150 and AtCg00070 and AtCg00080 and AtCg00220 and AtCg00270 and AtCg00300 and AtCg00550 and AtCg00560 and AtCg00570 and AtCg00580 and AtCg00690 and AtCg00700
   KEGG R09503; MetaNetX MNXR112923

4050. photosystem II, EC 1.10.3.9
   2 H2O, water [chloroplast] + 4 H+, proton [chloroplast] + 4 Photon [chloroplast] + 2 Plastoquinone-9 [chloroplast] + 0.00847227 prot_G00024 [chloroplast] + 0.00585607 prot_G00137 [chloroplast] + 0.00852701 prot_G00232 [chloroplast] + 0.0043989 prot_G00284 [chloroplast] + 0.00411388 prot_G00503 [chloroplast] + 0.00354605 prot_G00579 [chloroplast] + 0.0105973 prot_G00800 [chloroplast] + 0.00334461 prot_G00816 [chloroplast] + 0.00747528 prot_G01199 [chloroplast] + 0.0266649 prot_G01698 [chloroplast] + 0.0033811 prot_G01722 [chloroplast] + 0.0118793 prot_G01761 [chloroplast] + 0.0167511 prot_G01767 [chloroplast] + 0.0144323 prot_P56761 [chloroplast] + 0.00342562 prot_P56779 [chloroplast] + 0.00150243 prot_P56781 [chloroplast] + 0.0025454 prot_P56782 [chloroplast] + 0.00239724 prot_P56790 [chloroplast] + 0.00163125 prot_P60129 [chloroplast] + 0.00139477 prot_P61839 [chloroplast] + 0.00161446 prot_P62095 [chloroplast] + 0.00152104 prot_P62100 [chloroplast] + 0.00138054 prot_P62109 [chloroplast] + 0.00172321 prot_P62113 [chloroplast] -> O2, oxygen [chloroplast] + 4 H+, proton [thylakoidLumen] + 2 Plastoquinol-9 [chloroplast]
   Genes: ATTanz_1_CG10540 and ATTanz_1_CG11350 and ATTanz_1_CG11460 and ATTanz_1_CG12230 and ATTanz_1_1G15490 and ATTanz_1_1G42390 and ATTanz_1_1G59910 and ATTanz_1_1G70640 and ATTanz_1_2G14190 and ATTanz_1_2G29960 and ATTanz_1_3G30260 and ATTanz_1_3G46540 and ATTanz_1_4G14150 and AtCg00070 and AtCg00080 and AtCg00220 and AtCg00270 and AtCg00300 and AtCg00550 and AtCg00560 and AtCg00570 and AtCg00580 and AtCg00690 and AtCg00700
   KEGG R09503; MetaNetX MNXR112923

4051. photosystem II, EC 1.10.3.9
   2 H2O, water [chloroplast] + 4 H+, proton [chloroplast] + 4 Photon [chloroplast] + 2 Plastoquinone-9 [chloroplast] + 0.00847227 prot_G00024 [chloroplast] + 0.00585607 prot_G00137 [chloroplast] + 0.00852701 prot_G00232 [chloroplast] + 0.0043989 prot_G00284 [chloroplast] + 0.00411388 prot_G00503 [chloroplast] + 0.00354605 prot_G00579 [chloroplast] + 0.0105973 prot_G00800 [chloroplast] + 0.00334461 prot_G00816 [chloroplast] + 0.00747528 prot_G01199 [chloroplast] + 0.0033811 prot_G01684 [chloroplast] + 0.0118793 prot_G01761 [chloroplast] + 0.0167511 prot_G01767 [chloroplast] + 0.014829 prot_G01779 [chloroplast] + 0.0144323 prot_P56761 [chloroplast] + 0.00342562 prot_P56779 [chloroplast] + 0.00150243 prot_P56781 [chloroplast] + 0.0025454 prot_P56782 [chloroplast] + 0.00239724 prot_P56790 [chloroplast] + 0.00163125 prot_P60129 [chloroplast] + 0.00139477 prot_P61839 [chloroplast] + 0.00161446 prot_P62095 [chloroplast] + 0.00152104 prot_P62100 [chloroplast] + 0.00138054 prot_P62109 [chloroplast] + 0.00172321 prot_P62113 [chloroplast] -> O2, oxygen [chloroplast] + 4 H+, proton [thylakoidLumen] + 2 Plastoquinol-9 [chloroplast]
   Genes: ATTanz_1_CG10430 and ATTanz_1_CG11350 and ATTanz_1_CG11570 and ATTanz_1_CG12230 and ATTanz_1_1G15490 and ATTanz_1_1G42390 and ATTanz_1_1G59910 and ATTanz_1_1G70640 and ATTanz_1_2G14190 and ATTanz_1_2G29960 and ATTanz_1_3G30260 and ATTanz_1_3G46540 and ATTanz_1_4G14150 and AtCg00070 and AtCg00080 and AtCg00220 and AtCg00270 and AtCg00300 and AtCg00550 and AtCg00560 and AtCg00570 and AtCg00580 and AtCg00690 and AtCg00700
   KEGG R09503; MetaNetX MNXR112923

4052. photosystem II, EC 1.10.3.9
   2 H2O, water [chloroplast] + 4 H+, proton [chloroplast] + 4 Photon [chloroplast] + 2 Plastoquinone-9 [chloroplast] + 0.00847227 prot_G00024 [chloroplast] + 0.00585607 prot_G00137 [chloroplast] + 0.00852701 prot_G00232 [chloroplast] + 0.0043989 prot_G00284 [chloroplast] + 0.00411388 prot_G00503 [chloroplast] + 0.00354605 prot_G00579 [chloroplast] + 0.0105973 prot_G00800 [chloroplast] + 0.00334461 prot_G00816 [chloroplast] + 0.00747528 prot_G01199 [chloroplast] + 0.0033811 prot_G01722 [chloroplast] + 0.0170967 prot_G01731 [chloroplast] + 0.0118793 prot_G01761 [chloroplast] + 0.014829 prot_G01779 [chloroplast] + 0.0144323 prot_P56761 [chloroplast] + 0.00342562 prot_P56779 [chloroplast] + 0.00150243 prot_P56781 [chloroplast] + 0.0025454 prot_P56782 [chloroplast] + 0.00239724 prot_P56790 [chloroplast] + 0.00163125 prot_P60129 [chloroplast] + 0.00139477 prot_P61839 [chloroplast] + 0.00161446 prot_P62095 [chloroplast] + 0.00152104 prot_P62100 [chloroplast] + 0.00138054 prot_P62109 [chloroplast] + 0.00172321 prot_P62113 [chloroplast] -> O2, oxygen [chloroplast] + 4 H+, proton [thylakoidLumen] + 2 Plastoquinol-9 [chloroplast]
   Genes: ATTanz_1_CG10430 and ATTanz_1_CG11450 and ATTanz_1_CG11460 and ATTanz_1_CG12230 and ATTanz_1_1G15490 and ATTanz_1_1G42390 and ATTanz_1_1G59910 and ATTanz_1_1G70640 and ATTanz_1_2G14190 and ATTanz_1_2G29960 and ATTanz_1_3G30260 and ATTanz_1_3G46540 and ATTanz_1_4G14150 and AtCg00070 and AtCg00080 and AtCg00220 and AtCg00270 and AtCg00300 and AtCg00550 and AtCg00560 and AtCg00570 and AtCg00580 and AtCg00690 and AtCg00700
   KEGG R09503; MetaNetX MNXR112923

4053. photosystem II, EC 1.10.3.9
   2 H2O, water [chloroplast] + 4 H+, proton [chloroplast] + 4 Photon [chloroplast] + 2 Plastoquinone-9 [chloroplast] + 0.00847227 prot_G00024 [chloroplast] + 0.00585607 prot_G00137 [chloroplast] + 0.00852701 prot_G00232 [chloroplast] + 0.0043989 prot_G00284 [chloroplast] + 0.00411388 prot_G00503 [chloroplast] + 0.00354605 prot_G00579 [chloroplast] + 0.0105973 prot_G00800 [chloroplast] + 0.00334461 prot_G00816 [chloroplast] + 0.00747528 prot_G01199 [chloroplast] + 0.0266649 prot_G01619 [chloroplast] + 0.0170967 prot_G01673 [chloroplast] + 0.0033811 prot_G01684 [chloroplast] + 0.0118793 prot_G01761 [chloroplast] + 0.0144323 prot_P56761 [chloroplast] + 0.00342562 prot_P56779 [chloroplast] + 0.00150243 prot_P56781 [chloroplast] + 0.0025454 prot_P56782 [chloroplast] + 0.00239724 prot_P56790 [chloroplast] + 0.00163125 prot_P60129 [chloroplast] + 0.00139477 prot_P61839 [chloroplast] + 0.00161446 prot_P62095 [chloroplast] + 0.00152104 prot_P62100 [chloroplast] + 0.00138054 prot_P62109 [chloroplast] + 0.00172321 prot_P62113 [chloroplast] -> O2, oxygen [chloroplast] + 4 H+, proton [thylakoidLumen] + 2 Plastoquinol-9 [chloroplast]
   Genes: ATTanz_1_CG10500 and ATTanz_1_CG11250 and ATTanz_1_CG11570 and ATTanz_1_CG12230 and ATTanz_1_1G15490 and ATTanz_1_1G42390 and ATTanz_1_1G59910 and ATTanz_1_1G70640 and ATTanz_1_2G14190 and ATTanz_1_2G29960 and ATTanz_1_3G30260 and ATTanz_1_3G46540 and ATTanz_1_4G14150 and AtCg00070 and AtCg00080 and AtCg00220 and AtCg00270 and AtCg00300 and AtCg00550 and AtCg00560 and AtCg00570 and AtCg00580 and AtCg00690 and AtCg00700
   KEGG R09503; MetaNetX MNXR112923

4054. photosystem II, EC 1.10.3.9
   2 H2O, water [chloroplast] + 4 H+, proton [chloroplast] + 4 Photon [chloroplast] + 2 Plastoquinone-9 [chloroplast] + 0.00847227 prot_G00024 [chloroplast] + 0.00585607 prot_G00137 [chloroplast] + 0.00852701 prot_G00232 [chloroplast] + 0.0043989 prot_G00284 [chloroplast] + 0.00411388 prot_G00503 [chloroplast] + 0.00354605 prot_G00579 [chloroplast] + 0.0105973 prot_G00800 [chloroplast] + 0.00334461 prot_G00816 [chloroplast] + 0.00747528 prot_G01199 [chloroplast] + 0.0033811 prot_G01684 [chloroplast] + 0.0266649 prot_G01696 [chloroplast] + 0.0170967 prot_G01717 [chloroplast] + 0.0118793 prot_G01761 [chloroplast] + 0.0144323 prot_P56761 [chloroplast] + 0.00342562 prot_P56779 [chloroplast] + 0.00150243 prot_P56781 [chloroplast] + 0.0025454 prot_P56782 [chloroplast] + 0.00239724 prot_P56790 [chloroplast] + 0.00163125 prot_P60129 [chloroplast] + 0.00139477 prot_P61839 [chloroplast] + 0.00161446 prot_P62095 [chloroplast] + 0.00152104 prot_P62100 [chloroplast] + 0.00138054 prot_P62109 [chloroplast] + 0.00172321 prot_P62113 [chloroplast] -> O2, oxygen [chloroplast] + 4 H+, proton [thylakoidLumen] + 2 Plastoquinol-9 [chloroplast]
   Genes: ATTanz_1_CG10590 and ATTanz_1_CG11150 and ATTanz_1_CG11570 and ATTanz_1_CG12230 and ATTanz_1_1G15490 and ATTanz_1_1G42390 and ATTanz_1_1G59910 and ATTanz_1_1G70640 and ATTanz_1_2G14190 and ATTanz_1_2G29960 and ATTanz_1_3G30260 and ATTanz_1_3G46540 and ATTanz_1_4G14150 and AtCg00070 and AtCg00080 and AtCg00220 and AtCg00270 and AtCg00300 and AtCg00550 and AtCg00560 and AtCg00570 and AtCg00580 and AtCg00690 and AtCg00700
   KEGG R09503; MetaNetX MNXR112923

4055. photosystem II, EC 1.10.3.9
   2 H2O, water [chloroplast] + 4 H+, proton [chloroplast] + 4 Photon [chloroplast] + 2 Plastoquinone-9 [chloroplast] + 0.00847227 prot_G00024 [chloroplast] + 0.00585607 prot_G00137 [chloroplast] + 0.00852701 prot_G00232 [chloroplast] + 0.0043989 prot_G00284 [chloroplast] + 0.00411388 prot_G00503 [chloroplast] + 0.00354605 prot_G00579 [chloroplast] + 0.0105973 prot_G00800 [chloroplast] + 0.00334461 prot_G00816 [chloroplast] + 0.00747528 prot_G01199 [chloroplast] + 0.0266649 prot_G01619 [chloroplast] + 0.0170967 prot_G01731 [chloroplast] + 0.0118793 prot_G01761 [chloroplast] + 0.0033811 prot_G01765 [chloroplast] + 0.0144323 prot_P56761 [chloroplast] + 0.00342562 prot_P56779 [chloroplast] + 0.00150243 prot_P56781 [chloroplast] + 0.0025454 prot_P56782 [chloroplast] + 0.00239724 prot_P56790 [chloroplast] + 0.00163125 prot_P60129 [chloroplast] + 0.00139477 prot_P61839 [chloroplast] + 0.00161446 prot_P62095 [chloroplast] + 0.00152104 prot_P62100 [chloroplast] + 0.00138054 prot_P62109 [chloroplast] + 0.00172321 prot_P62113 [chloroplast] -> O2, oxygen [chloroplast] + 4 H+, proton [thylakoidLumen] + 2 Plastoquinol-9 [chloroplast]
   Genes: ATTanz_1_CG10500 and ATTanz_1_CG11360 and ATTanz_1_CG11450 and ATTanz_1_CG12230 and ATTanz_1_1G15490 and ATTanz_1_1G42390 and ATTanz_1_1G59910 and ATTanz_1_1G70640 and ATTanz_1_2G14190 and ATTanz_1_2G29960 and ATTanz_1_3G30260 and ATTanz_1_3G46540 and ATTanz_1_4G14150 and AtCg00070 and AtCg00080 and AtCg00220 and AtCg00270 and AtCg00300 and AtCg00550 and AtCg00560 and AtCg00570 and AtCg00580 and AtCg00690 and AtCg00700
   KEGG R09503; MetaNetX MNXR112923

4056. photosystem II, EC 1.10.3.9
   2 H2O, water [chloroplast] + 4 H+, proton [chloroplast] + 4 Photon [chloroplast] + 2 Plastoquinone-9 [chloroplast] + 0.00847227 prot_G00024 [chloroplast] + 0.00585607 prot_G00137 [chloroplast] + 0.00852701 prot_G00232 [chloroplast] + 0.0043989 prot_G00284 [chloroplast] + 0.00411388 prot_G00503 [chloroplast] + 0.00354605 prot_G00579 [chloroplast] + 0.0105973 prot_G00800 [chloroplast] + 0.00334461 prot_G00816 [chloroplast] + 0.00747528 prot_G01199 [chloroplast] + 0.0266649 prot_G01619 [chloroplast] + 0.0033811 prot_G01722 [chloroplast] + 0.0118793 prot_G01761 [chloroplast] + 0.0167511 prot_G01767 [chloroplast] + 0.0144323 prot_P56761 [chloroplast] + 0.00342562 prot_P56779 [chloroplast] + 0.00150243 prot_P56781 [chloroplast] + 0.0025454 prot_P56782 [chloroplast] + 0.00239724 prot_P56790 [chloroplast] + 0.00163125 prot_P60129 [chloroplast] + 0.00139477 prot_P61839 [chloroplast] + 0.00161446 prot_P62095 [chloroplast] + 0.00152104 prot_P62100 [chloroplast] + 0.00138054 prot_P62109 [chloroplast] + 0.00172321 prot_P62113 [chloroplast] -> O2, oxygen [chloroplast] + 4 H+, proton [thylakoidLumen] + 2 Plastoquinol-9 [chloroplast]
   Genes: ATTanz_1_CG10500 and ATTanz_1_CG11350 and ATTanz_1_CG11460 and ATTanz_1_CG12230 and ATTanz_1_1G15490 and ATTanz_1_1G42390 and ATTanz_1_1G59910 and ATTanz_1_1G70640 and ATTanz_1_2G14190 and ATTanz_1_2G29960 and ATTanz_1_3G30260 and ATTanz_1_3G46540 and ATTanz_1_4G14150 and AtCg00070 and AtCg00080 and AtCg00220 and AtCg00270 and AtCg00300 and AtCg00550 and AtCg00560 and AtCg00570 and AtCg00580 and AtCg00690 and AtCg00700
   KEGG R09503; MetaNetX MNXR112923

4057. photosystem II, EC 1.10.3.9
   2 H2O, water [chloroplast] + 4 H+, proton [chloroplast] + 4 Photon [chloroplast] + 2 Plastoquinone-9 [chloroplast] + 0.00847227 prot_G00024 [chloroplast] + 0.00585607 prot_G00137 [chloroplast] + 0.00852701 prot_G00232 [chloroplast] + 0.0043989 prot_G00284 [chloroplast] + 0.00411388 prot_G00503 [chloroplast] + 0.00354605 prot_G00579 [chloroplast] + 0.00334461 prot_G00816 [chloroplast] + 0.00721216 prot_G01079 [chloroplast] + 0.0106338 prot_G01365 [chloroplast] + 0.0266649 prot_G01619 [chloroplast] + 0.0033811 prot_G01722 [chloroplast] + 0.0118793 prot_G01726 [chloroplast] + 0.0170967 prot_G01731 [chloroplast] + 0.0144323 prot_P56761 [chloroplast] + 0.00342562 prot_P56779 [chloroplast] + 0.00150243 prot_P56781 [chloroplast] + 0.0025454 prot_P56782 [chloroplast] + 0.00239724 prot_P56790 [chloroplast] + 0.00163125 prot_P60129 [chloroplast] + 0.00139477 prot_P61839 [chloroplast] + 0.00161446 prot_P62095 [chloroplast] + 0.00152104 prot_P62100 [chloroplast] + 0.00138054 prot_P62109 [chloroplast] + 0.00172321 prot_P62113 [chloroplast] -> O2, oxygen [chloroplast] + 4 H+, proton [thylakoidLumen] + 2 Plastoquinol-9 [chloroplast]
   Genes: ATTanz_1_CG10040 and ATTanz_1_CG10500 and ATTanz_1_CG11450 and ATTanz_1_CG11460 and ATTanz_1_1G15490 and ATTanz_1_1G42390 and ATTanz_1_1G59910 and ATTanz_1_1G70640 and ATTanz_1_2G14190 and ATTanz_1_2G29960 and ATTanz_1_3G30260 and ATTanz_1_4G28350 and ATTanz_1_5G66040 and AtCg00070 and AtCg00080 and AtCg00220 and AtCg00270 and AtCg00300 and AtCg00550 and AtCg00560 and AtCg00570 and AtCg00580 and AtCg00690 and AtCg00700
   KEGG R09503; MetaNetX MNXR112923

4058. photosystem II, EC 1.10.3.9
   2 H2O, water [chloroplast] + 4 H+, proton [chloroplast] + 4 Photon [chloroplast] + 2 Plastoquinone-9 [chloroplast] + 0.00847227 prot_G00024 [chloroplast] + 0.00585607 prot_G00137 [chloroplast] + 0.00852701 prot_G00232 [chloroplast] + 0.0043989 prot_G00284 [chloroplast] + 0.00411388 prot_G00503 [chloroplast] + 0.00354605 prot_G00579 [chloroplast] + 0.0105973 prot_G00800 [chloroplast] + 0.00334461 prot_G00816 [chloroplast] + 0.00747528 prot_G01199 [chloroplast] + 0.0266649 prot_G01696 [chloroplast] + 0.0118793 prot_G01761 [chloroplast] + 0.0033811 prot_G01765 [chloroplast] + 0.0167511 prot_G01767 [chloroplast] + 0.0144323 prot_P56761 [chloroplast] + 0.00342562 prot_P56779 [chloroplast] + 0.00150243 prot_P56781 [chloroplast] + 0.0025454 prot_P56782 [chloroplast] + 0.00239724 prot_P56790 [chloroplast] + 0.00163125 prot_P60129 [chloroplast] + 0.00139477 prot_P61839 [chloroplast] + 0.00161446 prot_P62095 [chloroplast] + 0.00152104 prot_P62100 [chloroplast] + 0.00138054 prot_P62109 [chloroplast] + 0.00172321 prot_P62113 [chloroplast] -> O2, oxygen [chloroplast] + 4 H+, proton [thylakoidLumen] + 2 Plastoquinol-9 [chloroplast]
   Genes: ATTanz_1_CG10590 and ATTanz_1_CG11350 and ATTanz_1_CG11360 and ATTanz_1_CG12230 and ATTanz_1_1G15490 and ATTanz_1_1G42390 and ATTanz_1_1G59910 and ATTanz_1_1G70640 and ATTanz_1_2G14190 and ATTanz_1_2G29960 and ATTanz_1_3G30260 and ATTanz_1_3G46540 and ATTanz_1_4G14150 and AtCg00070 and AtCg00080 and AtCg00220 and AtCg00270 and AtCg00300 and AtCg00550 and AtCg00560 and AtCg00570 and AtCg00580 and AtCg00690 and AtCg00700
   KEGG R09503; MetaNetX MNXR112923

4059. photosystem II, EC 1.10.3.9
   2 H2O, water [chloroplast] + 4 H+, proton [chloroplast] + 4 Photon [chloroplast] + 2 Plastoquinone-9 [chloroplast] + 0.00847227 prot_G00024 [chloroplast] + 0.00585607 prot_G00137 [chloroplast] + 0.00852701 prot_G00232 [chloroplast] + 0.0043989 prot_G00284 [chloroplast] + 0.00411388 prot_G00503 [chloroplast] + 0.00354605 prot_G00579 [chloroplast] + 0.0105973 prot_G00800 [chloroplast] + 0.00334461 prot_G00816 [chloroplast] + 0.00747528 prot_G01199 [chloroplast] + 0.0033811 prot_G01664 [chloroplast] + 0.0266649 prot_G01696 [chloroplast] + 0.0170967 prot_G01731 [chloroplast] + 0.0118793 prot_G01761 [chloroplast] + 0.0144323 prot_P56761 [chloroplast] + 0.00342562 prot_P56779 [chloroplast] + 0.00150243 prot_P56781 [chloroplast] + 0.0025454 prot_P56782 [chloroplast] + 0.00239724 prot_P56790 [chloroplast] + 0.00163125 prot_P60129 [chloroplast] + 0.00139477 prot_P61839 [chloroplast] + 0.00161446 prot_P62095 [chloroplast] + 0.00152104 prot_P62100 [chloroplast] + 0.00138054 prot_P62109 [chloroplast] + 0.00172321 prot_P62113 [chloroplast] -> O2, oxygen [chloroplast] + 4 H+, proton [thylakoidLumen] + 2 Plastoquinol-9 [chloroplast]
   Genes: ATTanz_1_CG10590 and ATTanz_1_CG11260 and ATTanz_1_CG11450 and ATTanz_1_CG12230 and ATTanz_1_1G15490 and ATTanz_1_1G42390 and ATTanz_1_1G59910 and ATTanz_1_1G70640 and ATTanz_1_2G14190 and ATTanz_1_2G29960 and ATTanz_1_3G30260 and ATTanz_1_3G46540 and ATTanz_1_4G14150 and AtCg00070 and AtCg00080 and AtCg00220 and AtCg00270 and AtCg00300 and AtCg00550 and AtCg00560 and AtCg00570 and AtCg00580 and AtCg00690 and AtCg00700
   KEGG R09503; MetaNetX MNXR112923

4060. photosystem II, EC 1.10.3.9
   2 H2O, water [chloroplast] + 4 H+, proton [chloroplast] + 4 Photon [chloroplast] + 2 Plastoquinone-9 [chloroplast] + 0.00847227 prot_G00024 [chloroplast] + 0.00585607 prot_G00137 [chloroplast] + 0.00852701 prot_G00232 [chloroplast] + 0.0043989 prot_G00284 [chloroplast] + 0.00411388 prot_G00503 [chloroplast] + 0.00354605 prot_G00579 [chloroplast] + 0.0105973 prot_G00800 [chloroplast] + 0.00334461 prot_G00816 [chloroplast] + 0.00747528 prot_G01199 [chloroplast] + 0.0170967 prot_G01673 [chloroplast] + 0.0266649 prot_G01696 [chloroplast] + 0.0033811 prot_G01722 [chloroplast] + 0.0118793 prot_G01761 [chloroplast] + 0.0144323 prot_P56761 [chloroplast] + 0.00342562 prot_P56779 [chloroplast] + 0.00150243 prot_P56781 [chloroplast] + 0.0025454 prot_P56782 [chloroplast] + 0.00239724 prot_P56790 [chloroplast] + 0.00163125 prot_P60129 [chloroplast] + 0.00139477 prot_P61839 [chloroplast] + 0.00161446 prot_P62095 [chloroplast] + 0.00152104 prot_P62100 [chloroplast] + 0.00138054 prot_P62109 [chloroplast] + 0.00172321 prot_P62113 [chloroplast] -> O2, oxygen [chloroplast] + 4 H+, proton [thylakoidLumen] + 2 Plastoquinol-9 [chloroplast]
   Genes: ATTanz_1_CG10590 and ATTanz_1_CG11250 and ATTanz_1_CG11460 and ATTanz_1_CG12230 and ATTanz_1_1G15490 and ATTanz_1_1G42390 and ATTanz_1_1G59910 and ATTanz_1_1G70640 and ATTanz_1_2G14190 and ATTanz_1_2G29960 and ATTanz_1_3G30260 and ATTanz_1_3G46540 and ATTanz_1_4G14150 and AtCg00070 and AtCg00080 and AtCg00220 and AtCg00270 and AtCg00300 and AtCg00550 and AtCg00560 and AtCg00570 and AtCg00580 and AtCg00690 and AtCg00700
   KEGG R09503; MetaNetX MNXR112923

4061. photosystem II, EC 1.10.3.9
   2 H2O, water [chloroplast] + 4 H+, proton [chloroplast] + 4 Photon [chloroplast] + 2 Plastoquinone-9 [chloroplast] + 0.00847227 prot_G00024 [chloroplast] + 0.00585607 prot_G00137 [chloroplast] + 0.00852701 prot_G00232 [chloroplast] + 0.0043989 prot_G00284 [chloroplast] + 0.00411388 prot_G00503 [chloroplast] + 0.00354605 prot_G00579 [chloroplast] + 0.0105973 prot_G00800 [chloroplast] + 0.00334461 prot_G00816 [chloroplast] + 0.00747528 prot_G01199 [chloroplast] + 0.0033811 prot_G01684 [chloroplast] + 0.0266649 prot_G01698 [chloroplast] + 0.0170967 prot_G01717 [chloroplast] + 0.0118793 prot_G01761 [chloroplast] + 0.0144323 prot_P56761 [chloroplast] + 0.00342562 prot_P56779 [chloroplast] + 0.00150243 prot_P56781 [chloroplast] + 0.0025454 prot_P56782 [chloroplast] + 0.00239724 prot_P56790 [chloroplast] + 0.00163125 prot_P60129 [chloroplast] + 0.00139477 prot_P61839 [chloroplast] + 0.00161446 prot_P62095 [chloroplast] + 0.00152104 prot_P62100 [chloroplast] + 0.00138054 prot_P62109 [chloroplast] + 0.00172321 prot_P62113 [chloroplast] -> O2, oxygen [chloroplast] + 4 H+, proton [thylakoidLumen] + 2 Plastoquinol-9 [chloroplast]
   Genes: ATTanz_1_CG10540 and ATTanz_1_CG11150 and ATTanz_1_CG11570 and ATTanz_1_CG12230 and ATTanz_1_1G15490 and ATTanz_1_1G42390 and ATTanz_1_1G59910 and ATTanz_1_1G70640 and ATTanz_1_2G14190 and ATTanz_1_2G29960 and ATTanz_1_3G30260 and ATTanz_1_3G46540 and ATTanz_1_4G14150 and AtCg00070 and AtCg00080 and AtCg00220 and AtCg00270 and AtCg00300 and AtCg00550 and AtCg00560 and AtCg00570 and AtCg00580 and AtCg00690 and AtCg00700
   KEGG R09503; MetaNetX MNXR112923

4062. photosystem II, EC 1.10.3.9
   2 H2O, water [chloroplast] + 4 H+, proton [chloroplast] + 4 Photon [chloroplast] + 2 Plastoquinone-9 [chloroplast] + 0.00847227 prot_G00024 [chloroplast] + 0.00585607 prot_G00137 [chloroplast] + 0.00852701 prot_G00232 [chloroplast] + 0.0043989 prot_G00284 [chloroplast] + 0.00411388 prot_G00503 [chloroplast] + 0.00354605 prot_G00579 [chloroplast] + 0.0105973 prot_G00800 [chloroplast] + 0.00334461 prot_G00816 [chloroplast] + 0.00747528 prot_G01199 [chloroplast] + 0.0266649 prot_G01698 [chloroplast] + 0.0118793 prot_G01761 [chloroplast] + 0.0033811 prot_G01765 [chloroplast] + 0.0167511 prot_G01767 [chloroplast] + 0.0144323 prot_P56761 [chloroplast] + 0.00342562 prot_P56779 [chloroplast] + 0.00150243 prot_P56781 [chloroplast] + 0.0025454 prot_P56782 [chloroplast] + 0.00239724 prot_P56790 [chloroplast] + 0.00163125 prot_P60129 [chloroplast] + 0.00139477 prot_P61839 [chloroplast] + 0.00161446 prot_P62095 [chloroplast] + 0.00152104 prot_P62100 [chloroplast] + 0.00138054 prot_P62109 [chloroplast] + 0.00172321 prot_P62113 [chloroplast] -> O2, oxygen [chloroplast] + 4 H+, proton [thylakoidLumen] + 2 Plastoquinol-9 [chloroplast]
   Genes: ATTanz_1_CG10540 and ATTanz_1_CG11350 and ATTanz_1_CG11360 and ATTanz_1_CG12230 and ATTanz_1_1G15490 and ATTanz_1_1G42390 and ATTanz_1_1G59910 and ATTanz_1_1G70640 and ATTanz_1_2G14190 and ATTanz_1_2G29960 and ATTanz_1_3G30260 and ATTanz_1_3G46540 and ATTanz_1_4G14150 and AtCg00070 and AtCg00080 and AtCg00220 and AtCg00270 and AtCg00300 and AtCg00550 and AtCg00560 and AtCg00570 and AtCg00580 and AtCg00690 and AtCg00700
   KEGG R09503; MetaNetX MNXR112923

4063. photosystem II, EC 1.10.3.9
   2 H2O, water [chloroplast] + 4 H+, proton [chloroplast] + 4 Photon [chloroplast] + 2 Plastoquinone-9 [chloroplast] + 0.00847227 prot_G00024 [chloroplast] + 0.00585607 prot_G00137 [chloroplast] + 0.00852701 prot_G00232 [chloroplast] + 0.0043989 prot_G00284 [chloroplast] + 0.00411388 prot_G00503 [chloroplast] + 0.00354605 prot_G00579 [chloroplast] + 0.0105973 prot_G00800 [chloroplast] + 0.00334461 prot_G00816 [chloroplast] + 0.00747528 prot_G01199 [chloroplast] + 0.0033811 prot_G01664 [chloroplast] + 0.0266649 prot_G01698 [chloroplast] + 0.0170967 prot_G01731 [chloroplast] + 0.0118793 prot_G01761 [chloroplast] + 0.0144323 prot_P56761 [chloroplast] + 0.00342562 prot_P56779 [chloroplast] + 0.00150243 prot_P56781 [chloroplast] + 0.0025454 prot_P56782 [chloroplast] + 0.00239724 prot_P56790 [chloroplast] + 0.00163125 prot_P60129 [chloroplast] + 0.00139477 prot_P61839 [chloroplast] + 0.00161446 prot_P62095 [chloroplast] + 0.00152104 prot_P62100 [chloroplast] + 0.00138054 prot_P62109 [chloroplast] + 0.00172321 prot_P62113 [chloroplast] -> O2, oxygen [chloroplast] + 4 H+, proton [thylakoidLumen] + 2 Plastoquinol-9 [chloroplast]
   Genes: ATTanz_1_CG10540 and ATTanz_1_CG11260 and ATTanz_1_CG11450 and ATTanz_1_CG12230 and ATTanz_1_1G15490 and ATTanz_1_1G42390 and ATTanz_1_1G59910 and ATTanz_1_1G70640 and ATTanz_1_2G14190 and ATTanz_1_2G29960 and ATTanz_1_3G30260 and ATTanz_1_3G46540 and ATTanz_1_4G14150 and AtCg00070 and AtCg00080 and AtCg00220 and AtCg00270 and AtCg00300 and AtCg00550 and AtCg00560 and AtCg00570 and AtCg00580 and AtCg00690 and AtCg00700
   KEGG R09503; MetaNetX MNXR112923

4064. photosystem II, EC 1.10.3.9
   2 H2O, water [chloroplast] + 4 H+, proton [chloroplast] + 4 Photon [chloroplast] + 2 Plastoquinone-9 [chloroplast] + 0.00847227 prot_G00024 [chloroplast] + 0.00585607 prot_G00137 [chloroplast] + 0.00852701 prot_G00232 [chloroplast] + 0.0043989 prot_G00284 [chloroplast] + 0.00411388 prot_G00503 [chloroplast] + 0.00354605 prot_G00579 [chloroplast] + 0.0105973 prot_G00800 [chloroplast] + 0.00334461 prot_G00816 [chloroplast] + 0.00747528 prot_G01199 [chloroplast] + 0.0170967 prot_G01673 [chloroplast] + 0.0266649 prot_G01698 [chloroplast] + 0.0033811 prot_G01722 [chloroplast] + 0.0118793 prot_G01761 [chloroplast] + 0.0144323 prot_P56761 [chloroplast] + 0.00342562 prot_P56779 [chloroplast] + 0.00150243 prot_P56781 [chloroplast] + 0.0025454 prot_P56782 [chloroplast] + 0.00239724 prot_P56790 [chloroplast] + 0.00163125 prot_P60129 [chloroplast] + 0.00139477 prot_P61839 [chloroplast] + 0.00161446 prot_P62095 [chloroplast] + 0.00152104 prot_P62100 [chloroplast] + 0.00138054 prot_P62109 [chloroplast] + 0.00172321 prot_P62113 [chloroplast] -> O2, oxygen [chloroplast] + 4 H+, proton [thylakoidLumen] + 2 Plastoquinol-9 [chloroplast]
   Genes: ATTanz_1_CG10540 and ATTanz_1_CG11250 and ATTanz_1_CG11460 and ATTanz_1_CG12230 and ATTanz_1_1G15490 and ATTanz_1_1G42390 and ATTanz_1_1G59910 and ATTanz_1_1G70640 and ATTanz_1_2G14190 and ATTanz_1_2G29960 and ATTanz_1_3G30260 and ATTanz_1_3G46540 and ATTanz_1_4G14150 and AtCg00070 and AtCg00080 and AtCg00220 and AtCg00270 and AtCg00300 and AtCg00550 and AtCg00560 and AtCg00570 and AtCg00580 and AtCg00690 and AtCg00700
   KEGG R09503; MetaNetX MNXR112923

4065. photosystem II, EC 1.10.3.9
   2 H2O, water [chloroplast] + 4 H+, proton [chloroplast] + 4 Photon [chloroplast] + 2 Plastoquinone-9 [chloroplast] + 0.00847227 prot_G00024 [chloroplast] + 0.00585607 prot_G00137 [chloroplast] + 0.00852701 prot_G00232 [chloroplast] + 0.0043989 prot_G00284 [chloroplast] + 0.00411388 prot_G00503 [chloroplast] + 0.00354605 prot_G00579 [chloroplast] + 0.0105973 prot_G00800 [chloroplast] + 0.00334461 prot_G00816 [chloroplast] + 0.00747528 prot_G01199 [chloroplast] + 0.0170967 prot_G01673 [chloroplast] + 0.0033811 prot_G01684 [chloroplast] + 0.0118793 prot_G01761 [chloroplast] + 0.014829 prot_G01779 [chloroplast] + 0.0144323 prot_P56761 [chloroplast] + 0.00342562 prot_P56779 [chloroplast] + 0.00150243 prot_P56781 [chloroplast] + 0.0025454 prot_P56782 [chloroplast] + 0.00239724 prot_P56790 [chloroplast] + 0.00163125 prot_P60129 [chloroplast] + 0.00139477 prot_P61839 [chloroplast] + 0.00161446 prot_P62095 [chloroplast] + 0.00152104 prot_P62100 [chloroplast] + 0.00138054 prot_P62109 [chloroplast] + 0.00172321 prot_P62113 [chloroplast] -> O2, oxygen [chloroplast] + 4 H+, proton [thylakoidLumen] + 2 Plastoquinol-9 [chloroplast]
   Genes: ATTanz_1_CG10430 and ATTanz_1_CG11250 and ATTanz_1_CG11570 and ATTanz_1_CG12230 and ATTanz_1_1G15490 and ATTanz_1_1G42390 and ATTanz_1_1G59910 and ATTanz_1_1G70640 and ATTanz_1_2G14190 and ATTanz_1_2G29960 and ATTanz_1_3G30260 and ATTanz_1_3G46540 and ATTanz_1_4G14150 and AtCg00070 and AtCg00080 and AtCg00220 and AtCg00270 and AtCg00300 and AtCg00550 and AtCg00560 and AtCg00570 and AtCg00580 and AtCg00690 and AtCg00700
   KEGG R09503; MetaNetX MNXR112923

Subsystem: Lightreactions